# Nucleotide metabolism - Halodesulfurarchaeum formicicum HSR6
KEGG pathway hhsr01232
Organism: Halodesulfurarchaeum formicicum HSR6 (Prokaryotes > Archaea > Methanobacteriota > Halodesulfurarchaeum)
Projected from a reference pathway through KEGG orthologs, so not all of it need apply to this organism.
Class: Pathway map

Pyrimidine ribonucleotide biosynthesis, UMP => UDP/UTP,CDP/CTP (module M00052, complete in this genome)
1. UMP <=> UDP. ATP + UMP <=> ADP + UDP (R00158, EC 2.7.4.22). Catalysed by uridylate kinase: pyrH (HSR6_2025).
2. UDP <=> UTP. ATP + UDP <=> ADP + UTP (R00156, EC 2.7.4.6). Catalysed by nucleoside-diphosphate kinase: ndk (HSR6_0782).
3. UTP => CTP. ATP + UTP + Ammonia <=> ADP + Orthophosphate + CTP (R00571, EC 6.3.4.2). Catalysed by CTP synthase: pyrG (HSR6_0272). Alternatively: ATP + UTP + L-Glutamine + H2O <=> ADP + Orthophosphate + CTP + L-Glutamate (R00573, EC 6.3.4.2). Catalysed by CTP synthase: pyrG.
4. CTP <=> CDP. ATP + CDP <=> ADP + CTP (R00570, EC 2.7.4.6). Catalysed by nucleoside-diphosphate kinase: ndk.

Adenine ribonucleotide biosynthesis, IMP => ADP,ATP (module M00049, complete in this genome)
1. IMP => N6-(1,2-Dicarboxyethyl)-AMP. GTP + IMP + L-Aspartate <=> GDP + Orthophosphate + N6-(1,2-Dicarboxyethyl)-AMP (R01135, EC 6.3.4.4). Catalysed by adenylosuccinate synthase: purA (HSR6_1357).
2. N6-(1,2-Dicarboxyethyl)-AMP => AMP. N6-(1,2-Dicarboxyethyl)-AMP <=> Fumarate + AMP (R01083, EC 4.3.2.2). Catalysed by adenylosuccinate lyase: purB (HSR6_1407).
3. AMP <=> ADP. ATP + AMP <=> 2 ADP (R00127, EC 2.7.4.3). Catalysed by adenylate kinase: adk (HSR6_0444); adenylate kinase: adk2 (HSR6_0926).
4. ADP <=> ATP. ATP + NDP <=> ADP + Nucleoside triphosphate (R00331, EC 2.7.4.6). Catalysed by nucleoside-diphosphate kinase: ndk.

Deoxyribonucleotide biosynthesis, ADP/GDP/CDP/UDP => dATP/dGTP/dCTP/dUTP (module M00053, partly present)
1. ADP => dADP. dADP + Thioredoxin disulfide + H2O <=> Thioredoxin + ADP (R02017, EC 1.17.4.1). Catalysed by ribonucleoside-diphosphate reductase alpha chain: nrdJ (HSR6_0465).
2. dADP <=> dATP. ATP + dADP <=> ADP + dATP (R01137, EC 2.7.4.6). Catalysed by nucleoside-diphosphate kinase: ndk.
3. New starting compound: GDP => dGDP. dGDP + Thioredoxin disulfide + H2O <=> GDP + Thioredoxin (R02019, EC 1.17.4.1). Catalysed by ribonucleoside-diphosphate reductase alpha chain: nrdJ.
4. dGDP <=> dGTP. ATP + dGDP <=> ADP + dGTP (R01857, EC 2.7.4.6). Catalysed by nucleoside-diphosphate kinase: ndk.
5. New starting compound: CDP => dCDP. dCDP + Thioredoxin disulfide + H2O <=> Thioredoxin + CDP (R02024, EC 1.17.4.1). Catalysed by ribonucleoside-diphosphate reductase alpha chain: nrdJ.
6. dCDP <=> dCTP. ATP + dCDP <=> ADP + dCTP (R02326, EC 2.7.4.6). Catalysed by nucleoside-diphosphate kinase: ndk.
7. New starting compound: UDP <=> dUDP. dUDP + Thioredoxin disulfide + H2O <=> Thioredoxin + UDP (R02018, EC 1.17.4.1). Catalysed by ribonucleoside-diphosphate reductase alpha chain: nrdJ.
8. dUDP <=> dUTP. ATP + dUDP <=> ADP + dUTP (R02331, EC 2.7.4.6). Catalysed by nucleoside-diphosphate kinase: ndk.

Pyrimidine deoxyribonucleotide biosynthesis, UDP => dTTP (module M00938, partly present)
1. UDP <=> dUDP. Reaction R02018 (nrdJ), as in step 7 of module M00053.
2. dUDP <=> dUTP. Reaction R02331 (ndk), as in step 8 of module M00053.
3. dUTP => dUMP. dUTP + H2O <=> dUMP + Diphosphate (R02100, EC 3.6.1.23). Catalysed by dUTP diphosphatase: dut (HSR6_1647).
4. dUMP => dTMP. dUMP + 5,10-Methylenetetrahydrofolate <=> Dihydrofolate + dTMP (R02101, EC 2.1.1.45). Catalysed by thymidylate synthase: thyA (HSR6_0030).
5. dTMP => dTDP. ATP + dTMP <=> ADP + dTDP (R02094, EC 2.7.4.9). Catalysed by dTMP kinase: tmk (HSR6_2049).
6. dTDP <=> dTTP. ATP + dTDP <=> ADP + dTTP (R02093, EC 2.7.4.6). Catalysed by nucleoside-diphosphate kinase: ndk.

Guanine ribonucleotide biosynthesis, IMP => GDP,GTP (module M00050, partly present)
1. IMP => Xanthosine 5'-phosphate. IMP + NAD+ + H2O <=> Xanthosine 5'-phosphate + NADH + H+ (R01130, EC 1.1.1.205). Catalysed by IMP dehydrogenase: guaB (HSR6_0946), guaB2 (HSR6_1412).
2. Xanthosine 5'-phosphate => GMP. ATP + Xanthosine 5'-phosphate + Ammonia <=> AMP + Diphosphate + GMP (R01230, EC 6.3.5.2). Catalysed by GMP synthase (glutamine-hydrolysing): guaA (HSR6_0273), guaA2 (HSR6_0686), guaA3 (HSR6_1563). Alternatively: ATP + Xanthosine 5'-phosphate + L-Glutamine + H2O <=> AMP + Diphosphate + GMP + L-Glutamate (R01231, EC 6.3.5.2). Catalysed by GMP synthase (glutamine-hydrolysing): guaA, guaA2, guaA3.
3. GMP <=> GDP. Reaction R00332. No gene is listed for this step.
4. GDP <=> GTP. ATP + GDP <=> ADP + GTP (R00330, EC 2.7.4.6). Catalysed by nucleoside-diphosphate kinase: ndk.

Further reactions
- IMP => Inosine. IMP + H2O <=> Inosine + Orthophosphate (R01126, EC 3.1.3.5). Catalysed by 5'/3'-nucleotidase: surE2 (HSR6_0755).
- AMP => Adenosine. AMP + H2O <=> Adenosine + Orthophosphate (R00183, EC 3.1.3.5). Catalysed by 5'/3'-nucleotidase: surE2.
- GMP => Guanosine. GMP + H2O <=> Guanosine + Orthophosphate (R01227, EC 3.1.3.5). Catalysed by 5'/3'-nucleotidase: surE2.
- Guanosine <=> Guanine. Guanosine + Orthophosphate <=> Guanine + alpha-D-Ribose 1-phosphate (R02147, EC 2.4.2.15). Catalysed by guanosine phosphorylase: udp2 (HSR6_1936).
- Adenine <=> AMP. AMP + Diphosphate <=> Adenine + 5-Phospho-alpha-D-ribose 1-diphosphate (R00190, EC 2.4.2.7). Catalysed by adenine phosphoribosyltransferase: apt (HSR6_1056).
- dGTP => Deoxyguanosine. dGTP + H2O <=> Deoxyguanosine + Triphosphate (R01856, EC 3.1.5.1). Catalysed by dGTPase: dgt (HSR6_0966).
- dGMP => Deoxyguanosine. dGMP + H2O <=> Deoxyguanosine + Orthophosphate (R01968, EC 3.1.3.5). Catalysed by 5'/3'-nucleotidase: surE2.
- Uracil => UMP. UMP + Diphosphate <=> Uracil + 5-Phospho-alpha-D-ribose 1-diphosphate (R00966, EC 2.4.2.9). Catalysed by uracil phosphoribosyltransferase: upp (HSR6_0074).
- UMP => Uridine. UMP + H2O <=> Uridine + Orthophosphate (R00963, EC 3.1.3.5). Catalysed by 5'/3'-nucleotidase: surE2.
- Uridine => UMP. ATP + Uridine <=> ADP + UMP (R00964, EC 2.7.1.48). Catalysed by uridine kinase: udk (HSR6_0743).
- Uridine => UMP. GTP + Uridine <=> GDP + UMP (R00968, EC 2.7.1.48). Catalysed by uridine kinase: udk.
- Uridine <=> Uracil. Uridine + Orthophosphate <=> Uracil + alpha-D-Ribose 1-phosphate (R01876, EC 2.4.2.3). Catalysed by uridine phosphorylase: udp (HSR6_0812).
- CMP => Cytidine. CMP + H2O <=> Cytidine + Orthophosphate (R00511, EC 3.1.3.5). Catalysed by 5'/3'-nucleotidase: surE2.
- Cytidine => CMP. ATP + Cytidine <=> ADP + CMP (R00513, EC 2.7.1.48). Catalysed by uridine kinase: udk.
- CMP <=> CDP. ATP + CMP <=> ADP + CDP (R00512, EC 2.7.4.25). Catalysed by CMP/dCMP kinase: HSR6_0442.
- Cytidine => CMP. GTP + Cytidine <=> GDP + CMP (R00517, EC 2.7.1.48). Catalysed by uridine kinase: udk.
- Cytidine => Uridine. Cytidine + H2O <=> Uridine + Ammonia (R01878, EC 3.5.4.5). Catalysed by cytidine deaminase: cdd (HSR6_0813), HSR6_0961.
- dUMP => dUDP. ATP + dUMP <=> ADP + dUDP (R02098, EC 2.7.4.9). Catalysed by dTMP kinase: tmk.
- dUMP => Deoxyuridine. dUMP + H2O <=> Deoxyuridine + Orthophosphate (R02102, EC 3.1.3.5). Catalysed by 5'/3'-nucleotidase: surE2.
- Deoxyuridine => dUMP. ATP + Deoxyuridine <=> ADP + dUMP (R02099, EC 2.7.1.21). Catalysed by thymidine kinase: tdk (HSR6_0704).
- dCMP => Deoxycytidine. dCMP + H2O <=> Deoxycytidine + Orthophosphate (R01664, EC 3.1.3.5). Catalysed by 5'/3'-nucleotidase: surE2.
- dCMP <=> dCDP. ATP + dCMP <=> ADP + dCDP (R01665, EC 2.7.4.25). Catalysed by CMP/dCMP kinase: HSR6_0442.
- Deoxycytidine => Deoxyuridine. Deoxycytidine + H2O <=> Deoxyuridine + Ammonia (R02485, EC 3.5.4.5). Catalysed by cytidine deaminase: cdd, HSR6_0961.
- dCTP => dUTP. dCTP + H2O <=> dUTP + Ammonia (R02325, EC 3.5.4.13). Catalysed by dCTP deaminase: dcd (HSR6_1552).
- dTMP => Thymidine. dTMP + H2O <=> Thymidine + Orthophosphate (R01569, EC 3.1.3.5). Catalysed by 5'/3'-nucleotidase: surE2.
- Thymidine => dTMP. ATP + Thymidine <=> ADP + dTMP (R01567, EC 2.7.1.21). Catalysed by thymidine kinase: tdk.
- Xanthosine 5'-phosphate => Xanthosine. Xanthosine 5'-phosphate + H2O <=> Xanthosine + Orthophosphate (R02719, EC 3.1.3.5). Catalysed by 5'/3'-nucleotidase: surE2.
- XTP => Xanthosine 5'-phosphate. XTP + H2O <=> Xanthosine 5'-phosphate + Diphosphate (R02720, EC 3.6.1.66). Catalysed by XTP/dITP diphosphohydrolase: rdgB (HSR6_1991).
- dIDP <=> dITP. ATP + dIDP <=> ADP + dITP (R03530, EC 2.7.4.6). Catalysed by nucleoside-diphosphate kinase: ndk.
- dITP => 2'-Deoxyinosine 5'-phosphate. dITP + H2O <=> 2'-Deoxyinosine 5'-phosphate + Diphosphate (R03531, EC 3.6.1.66). Catalysed by XTP/dITP diphosphohydrolase: rdgB.
- 2'-Deoxyinosine 5'-phosphate => Deoxyinosine. 2'-Deoxyinosine 5'-phosphate + H2O <=> Deoxyinosine + Orthophosphate (R12958, EC 3.1.3.5). Catalysed by 5'/3'-nucleotidase: surE2.
- IDP <=> ITP. ATP + IDP <=> ADP + ITP (R00722, EC 2.7.4.6). Catalysed by nucleoside-diphosphate kinase: ndk.
- dAMP <=> dADP. ATP + dAMP <=> ADP + dADP (R01547, EC 2.7.4.3). Catalysed by adenylate kinase: adk; adenylate kinase: adk2.
- dAMP => Deoxyadenosine. dAMP + H2O <=> Deoxyadenosine + Orthophosphate (R02088, EC 3.1.3.5). Catalysed by 5'/3'-nucleotidase: surE2.

Modules complete in this genome
- Adenine ribonucleotide biosynthesis, IMP => ADP,ATP (M00049)
- Pyrimidine ribonucleotide biosynthesis, UMP => UDP/UTP,CDP/CTP (M00052)
